Fatty Acid Degradation in Corynebacterium genitalium ATCC 33030
Subsystem of 585529.3 (emmamglass/ProbioticsAndWomensHealth), a genome-scale metabolic model of Corynebacterium genitalium ATCC 33030. It holds 9 reactions and 15 genes.
The model file names no subsystems; reactions are grouped by the subsystem or pathway that their identifiers have in BiGG, VMH, KEGG or MetaCyc, so a group may be only a fragment of its pathway.
Gene identifiers with a prefix, such as csan:E3227_04220, appear to be sequence matches in KEGG and can belong to other species.

reaction | equation | compartment | EC | gene rule | PMID
Glutaryl-CoA:(acceptor) 2,3-oxidoreductase (decarboxylating) | FAD + H+ + Glutaryl-CoA ⇌ CO2 + Crotonyl-CoA + FADH2 | cytosol | 1.3.99.7 | csan:E3227_04220 or csan:E3227_06560 or csan:E3227_06545 | -
Probable Enoyl-Coa Hydratase/Isomerase | H2O + Crotonyl-CoA ⇌ (S)-3-Hydroxybutyryl-CoA | cytosol | 4.2.1.-, 4.2.1.17, 4.2.1.55 | cuv:CUREI_03920 or bly:A2T55_14510 or ccj:UL81_10155 or dex:HWD60_13890 | -
Long-Chain-3-Hydroxyacyl-Coa Dehydrogenase | (S)-3-Hydroxybutyryl-CoA + NAD ⇌ Acetoacetyl-CoA + NADH + H+ | cytosol | 1.1.1.211, 1.1.1.35 | csan:E3227_06540 or cbw:RR42_s3042 | -
Acetyl-Coa C-Acyltransferase, Putative / 3-Ketoacyl-Coa Thiolase, Putative | 2 Acetyl-CoA ⇌ CoA + Acetoacetyl-CoA | cytosol | 2.3.1.9 | csan:E3227_07350 or csan:E3227_06535 | -
Butanoyl-CoA:oxygen 2-oxidoreductase | FAD + Butyryl-CoA ⇌ Crotonyl-CoA + FADH2 | cytosol | 1.3.3.6, 1.3.8.1, 1.3.99.- | ctc:CTC_01387 or csan:E3227_07355 | -
primary_alcohol:NAD+ oxidoreductase | 1-Alcohol + NAD ⇌ NADH + H+ + RCHO | cytosol | 1.1.1.1, 1.1.1.71 | msm:MSMEG_6616 or ret:RHE_CH00460 | -
Lauroyl-CoA:(acceptor) 2,3-oxidoreductase | FADH2 + (2E)-Dodecenoyl-CoA → Lauroyl-CoA + FAD | cytosol | 1.3.3.6, 1.3.99.-, 1.3.99.13 | csan:E3227_07355 | -
Octanoyl-CoA:oxygen 2-oxidoreductase | FADH2 + (2E)-Octenoyl-CoA → Octanoyl-CoA + FAD | cytosol | 1.3.3.6, 1.3.99.-, 1.3.99.13 | csan:E3227_07355 | -
Decanoyl-CoA:(acceptor) 2,3-oxidoreductase | FADH2 + (2E)-Decenoyl-CoA → Decanoyl-CoA + FAD | cytosol | 1.3.3.6, 1.3.99.-, 1.3.99.13 | csan:E3227_07355 | -

Genes: csan:E3227_06540, cbw:RR42_s3042, cuv:CUREI_03920, bly:A2T55_14510, ccj:UL81_10155, dex:HWD60_13890, csan:E3227_04220, csan:E3227_06560, csan:E3227_06545, csan:E3227_07350, csan:E3227_06535, ctc:CTC_01387, csan:E3227_07355, msm:MSMEG_6616, ret:RHE_CH00460